Cofactor and Prosthetic Group Biosynthesis in an organism or community that the file does not name
Subsystem of bg11-EX_photon_e478.046-treatment_0h_30Context_Model (extrevaro/e-merlin), a genome-scale metabolic model of an organism or community that the file does not name. It holds 69 reactions and 71 genes.
The model file names no subsystems; reactions are grouped by the subsystem or pathway that their identifiers have in BiGG, VMH, KEGG or MetaCyc, so a group may be only a fragment of its pathway.

1. Aspartate 1-decarboxylase (ASP1DC), EC 4.1.1.11, 4.1.1.15
   H+ + L-Aspartate => CO2 + Beta-Alanine  (cytosol)
   Genes: SGL_RS04385 or SGL_RS14880

2. Pantothenate synthase (PANTS), EC 6.3.2.1
   ATP C10H12N5O13P3 + Beta-Alanine + (R)-Pantoate => H+ + Diphosphate + AMP C10H12N5O7P + (R)-Pantothenate  (cytosol)
   Genes: SGL_RS10105

3. Pantothenate kinase (PNTK), EC 2.7.1.33
   ATP C10H12N5O13P3 + (R)-Pantothenate => ADP C10H12N5O10P2 + H+ + D-4'-Phosphopantothenate  (cytosol)
   Genes: SGL_RS09870

4. L-aspartate oxidase (ASPO6), EC 1.4.3.16
   L-Aspartate + O2 => H+ + Hydrogen peroxide + Iminoaspartate  (cytosol)
   Genes: SGL_RS17230

5. Quinolinate synthase (QULNS), EC 2.5.1.72
   Iminoaspartate + Dihydroxyacetone phosphate => 2 H2O + Phosphate + Quinolinate  (cytosol)
   Genes: SGL_RS17340

6. Nicotinate-nucleotide diphosphorylase (carboxylating) (NNDPR), EC 2.4.2.19
   2 H+ + 5-Phospho-alpha-D-ribose 1-diphosphate + Quinolinate => CO2 + Diphosphate + Nicotinate D-ribonucleotide  (cytosol)
   Genes: SGL_RS11305

7. Adenosyl cobinamide phosphate guanyltransferase (ACBIPGT), EC 2.7.7.62
   H+ + Adenosyl cobinamide phosphate + GTP C10H12N5O14P3 => Adenosine-GDP-cobinamide + Diphosphate  (cytosol)
   Genes: SGL_RS13535

8. Adenosylcobalamin 5'-phosphate synthase (ADOCBLS), EC 2.7.8.26
   Adenosine-GDP-cobinamide + N1-(alpha-D-ribosyl)-5,6-dimethylbenzimidazole => GMP C10H12N5O8P + H+ + Adenosylcobalamin  (cytosol)
   Genes: SGL_RS14280

9. Biotin synthase (BTS4), EC 2.8.1.6
   S-Adenosyl-L-methionine + Dethiobiotin + Sulfur => H+ + Biotin + 5'-Deoxyadenosine + L-Methionine  (cytosol)
   Genes: SGL_RS07055

10. Adenosylcobyric acid synthase (glutamine-hydrolysing) (ADCYRS), EC 6.3.5.10
   4 H2O + 4 ATP C10H12N5O13P3 + Adenosyl cobyrinate diamide + 4 L-Glutamine => 4 ADP C10H12N5O10P2 + 4 H+ + 4 Phosphate + 4 L-Glutamate + Adenosyl-cobyric acid  (cytosol)
   Genes: SGL_RS15620

11. Gamma-glutamylcysteine synthetase (GLUCYS), EC 6.3.2.2
   ATP C10H12N5O13P3 + L-Glutamate + L-Cysteine => ADP C10H12N5O10P2 + H+ + Phosphate + Gamma-L-Glutamyl-L-cysteine  (cytosol)
   Genes: SGL_RS12490

12. Glutathione synthetase (GTHS), EC 6.3.2.3
   ATP C10H12N5O13P3 + Glycine + Gamma-L-Glutamyl-L-cysteine => ADP C10H12N5O10P2 + H+ + Phosphate + Reduced glutathione  (cytosol)
   Genes: SGL_RS06800

13. Glutamyl-tRNA synthetase (GLUTRS), EC 6.1.1, 6.1.1.17, 6.1.1.24
   ATP C10H12N5O13P3 + L-Glutamate + TRNA (Glu) => Diphosphate + AMP C10H12N5O7P + L-Glutamyl-tRNA(Glu)  (cytosol)
   Genes: SGL_RS14665

14. Glutamyl-tRNA reductase (GLUTRR), EC 1.2.1.70
   H+ + NADPH + L-Glutamyl-tRNA(Glu) => NADP+ + TRNA (Glu) + L-Glutamate 1-semialdehyde  (cytosol)
   Genes: SGL_RS07880

15. Glutamate-1-semialdehyde aminotransferase (G1SAT), EC 5.4.3.8
   L-Glutamate 1-semialdehyde => 5-Amino-4-oxopentanoate  (cytosol)
   Genes: SGL_RS13390

16. Porphobilinogen synthase (PPBNGS), EC 4.2.1.24
   2 5-Amino-4-oxopentanoate => 2 H2O + H+ + Porphobilinogen  (cytosol)
   Genes: SGL_RS09590

17. Hydroxymethylbilane synthase (HMBS), EC 2.5.1.61, 4.3.1.8
   H2O + 4 Porphobilinogen => 4 Ammonium + Hydroxymethylbilane  (cytosol)
   Genes: SGL_RS07710

18. Uroporphyrinogen-III synthase (UPP3S), EC 4.2.1.75
   Hydroxymethylbilane => H2O + Uroporphyrinogen III  (cytosol)
   Genes: SGL_RS12770

19. Uroporphyrinogen methyltransferase (UPP3MT), EC 2.1.1.107
   2 S-Adenosyl-L-methionine + Uroporphyrinogen III => H+ + 2 S-Adenosyl-L-homocysteine + Dihydrosirohydrochlorin  (cytosol)
   Genes: SGL_RS14480

20. Uroporphyrinogen decarboxylase (uroporphyrinogen III) (UPPDC1), EC 4.1.1.37
   4 H+ + Uroporphyrinogen III => 4 CO2 + Coproporphyrinogen III  (cytosol)
   Genes: SGL_RS16675

21. Coproporphyrinogen oxidase (O2 required) (CPPPGO), EC 1.3.3.3
   2 H+ + O2 + Coproporphyrinogen III => 2 H2O + 2 CO2 + Protoporphyrinogen IX  (cytosol)
   Genes: SGL_RS03345

22. Protoporphyrinogen oxidase (aerobic) (PPPGO), EC 1.3.3.4
   1.5 O2 + Protoporphyrinogen IX => 3 H2O + Protoporphyrin  (cytosol)
   Genes: SGL_RS03055 or SGL_RS09640

23. Ferrochelatase (FCLT), EC 4.99.1.1
   Fe2+ + Protoporphyrin => 2 H+ + Protoheme C34H30FeN4O4  (cytosol)
   Genes: SGL_RS15155

24. Heme O synthase (HEMEOS), EC 2.5.1.-
   H2O + Protoheme C34H30FeN4O4 + Farnesyl diphosphate => Diphosphate + Heme O C49H56FeN4O5  (cytosol)
   Genes: SGL_RS10195

25. Heme A synthase (HEMEAS), EC 1.3
   H2O + Heme O C49H56FeN4O5 => 4 H+ + Heme A C49H55FeN4O6  (cytosol)
   Genes: SGL_RS10200

26. Dihydrofolate synthase (DHFS), EC 6.3.2.12, 6.3.2.17
   ATP C10H12N5O13P3 + L-Glutamate + Dihydropteroate => ADP C10H12N5O10P2 + H+ + Phosphate + 7,8-Dihydrofolate  (cytosol)
   Genes: SGL_RS08710

27. Dihydrofolate reductase (DHFR), EC 1.5.1.3
   H+ + NADPH + 7,8-Dihydrofolate <=> NADP+ + 5,6,7,8-Tetrahydrofolate  (cytosol)
   Genes: SGL_RS05470

28. Isopentenyl-diphosphate D-isomerase (IPDDI), EC 5.3.3.2
   Isopentenyl diphosphate <=> Dimethylallyl diphosphate  (cytosol)
   Genes: SGL_RS11230

29. Dimethylallyltranstransferase (DMATT), EC 2.5.1.1
   Dimethylallyl diphosphate + Isopentenyl diphosphate => Diphosphate + Geranyl diphosphate  (cytosol)
   Genes: SGL_RS02445

30. Geranyltranstransferase (GRTT), EC 2.5.1.10
   Geranyl diphosphate + Isopentenyl diphosphate => Diphosphate + Farnesyl diphosphate  (cytosol)
   Genes: SGL_RS02445

31. GTP cyclohydrolase I (GTPCI), EC 3.5.4.16
   H2O + GTP C10H12N5O14P3 => H+ + Formate + 2-Amino-4-hydroxy-6-(erythro-1,2,3-trihydroxypropyl)dihydropteridine triphosphate  (cytosol)
   Genes: SGL_RS14545

32. Dihydroneopterin triphosphate pyrophosphatase (DNTPPA), EC 3.6.1.67
   H2O + 2-Amino-4-hydroxy-6-(erythro-1,2,3-trihydroxypropyl)dihydropteridine triphosphate => H+ + Diphosphate + Dihydroneopterin monophosphate  (cytosol)
   Genes: SGL_RS05605 or SGL_RS14875 or SGL_RS16030

33. Dihydroneopterin monophosphate dephosphorylase (DNMPPA), EC 3.6.1, 3.6.1.-
   H2O + Dihydroneopterin monophosphate => Phosphate + Dihydroneopterin  (cytosol)
   Genes: SGL_RS05605 or SGL_RS14875 or SGL_RS16030

34. 3,4-Dihydroxy-2-butanone-4-phosphate synthase (DB4PS), EC 4.1.99.12
   D-Ribulose 5-phosphate => H+ + 3,4-dihydroxy-2-butanone 4-phosphate + Formate  (cytosol)
   Genes: SGL_RS10240

35. Riboflavin synthase (RBFSa), EC 2.5.1.78, 2.5.1.9
   3,4-dihydroxy-2-butanone 4-phosphate + 4-(1-D-Ribitylamino)-5-aminouracil => 2 H2O + Phosphate + 6,7-Dimethyl-8-(1-D-ribityl)lumazine  (cytosol)
   Genes: SGL_RS06985

36. Riboflavin synthase (RBFSb), EC 2.5.1.9
   2 6,7-Dimethyl-8-(1-D-ribityl)lumazine => Riboflavin C17H20N4O6 + 4-(1-D-Ribitylamino)-5-aminouracil  (cytosol)
   Genes: SGL_RS12575

37. Riboflavin kinase (RBFK), EC 2.7.1.26
   ATP C10H12N5O13P3 + Riboflavin C17H20N4O6 => ADP C10H12N5O10P2 + H+ + FMN C17H19N4O9P  (cytosol)
   Genes: SGL_RS07670

38. FMN adenylyltransferase (FMNAT), EC 2.7.7.2
   ATP C10H12N5O13P3 + H+ + FMN C17H19N4O9P => Diphosphate + FAD  (cytosol)
   Genes: SGL_RS07670

39. Isochorismate synthase (ICHORS), EC 5.4.4.2
   Chorismate <=> Isochorismate  (cytosol)
   Genes: SGL_RS09915 or SGL_RS14335

40. 2-succinyl-6-hydroxy-2,4-cyclohexadiene 1-carboxylate synthase (SHCHCS2)
   Isochorismate + Succinate semialdehyde-thiamin diphosphate anion => Pyruvate + Thiamine diphosphate + 2-Succinyl-6-hydroxy-2,4-cyclohexadiene-1-carboxylate  (cytosol)
   Genes: SGL_RS14335

41. O-succinylbenzoate-CoA synthase (SUCBZS), EC 4.2.1.113
   2-Succinyl-6-hydroxy-2,4-cyclohexadiene-1-carboxylate => H2O + O-Succinylbenzoate  (cytosol)
   Genes: SGL_RS13720

42. O-succinylbenzoate-CoA ligase (SUCBZL), EC 6.2.1.26
   ATP C10H12N5O13P3 + CoA + O-Succinylbenzoate => Diphosphate + AMP C10H12N5O7P + O-Succinylbenzoyl-CoA  (cytosol)
   Genes: SGL_RS14105

43. Naphthoate synthase (NPHS), EC 4.1.3.36
   O-Succinylbenzoyl-CoA => CoA + 1,4-Dihydroxy-2-naphthoate  (cytosol)
   Genes: SGL_RS06810

44. 1-deoxy-D-xylulose 5-phosphate synthase (DXPS), EC 2.2.1.7
   H+ + Pyruvate + Glyceraldehyde 3-phosphate => CO2 + 1-deoxy-D-xylulose 5-phosphate  (cytosol)
   Genes: SGL_RS04515

45. 1-deoxy-D-xylulose reductoisomerase (DXPRIi), EC 1.1.1.267
   H+ + NADPH + 1-deoxy-D-xylulose 5-phosphate => NADP+ + 2-C-methyl-D-erythritol 4-phosphate  (cytosol)
   Genes: SGL_RS13380

46. 2-C-methyl-D-erythritol 4-phosphate cytidylyltransferase (MEPCT), EC 2.7.7.60
   H+ + CTP C9H12N3O14P3 + 2-C-methyl-D-erythritol 4-phosphate => Diphosphate + 4-(cytidine 5'-diphospho)-2-C-methyl-D-erythritol  (cytosol)
   Genes: SGL_RS11415

47. 4-(cytidine 5'-diphospho)-2-C-methyl-D-erythritol kinase (CDPMEK), EC 2.7.1.148
   ATP C10H12N5O13P3 + 4-(cytidine 5'-diphospho)-2-C-methyl-D-erythritol => ADP C10H12N5O10P2 + H+ + 2-phospho-4-(cytidine 5'-diphospho)-2-C-methyl-D-erythritol  (cytosol)
   Genes: SGL_RS02315

48. 2-C-methyl-D-erythritol 2,4-cyclodiphosphate synthase (MECDPS), EC 4.6.1.12
   2-phospho-4-(cytidine 5'-diphospho)-2-C-methyl-D-erythritol => CMP C9H12N3O8P + 2-C-methyl-D-erythritol 2,4-cyclodiphosphate  (cytosol)
   Genes: SGL_RS06450

49. Pyridoxine 5'-phosphate synthase (PDX5PS)
   NAD+ + 1-deoxy-D-xylulose 5-phosphate + O-Phospho-4-hydroxy-L-threonine => 2 H2O + H+ + NADH + CO2 + Phosphate + Pyridoxine 5'-phosphate  (cytosol)
   Genes: SGL_RS16360

50. Pyridoxine 5'-phosphate oxidase (PDX5POi), EC 1.4.3.5
   O2 + Pyridoxine 5'-phosphate <=> Hydrogen peroxide + Pyridoxal 5'-phosphate  (cytosol)
   Genes: SGL_RS10830

51. Thiazole phosphate synthesis (THZPSN)
   ATP C10H12N5O13P3 + L-Cysteine + 1-deoxy-D-xylulose 5-phosphate + L-Tyrosine => H2O + H+ + CO2 + Diphosphate + AMP C10H12N5O7P + L-Alanine + 4-Hydroxy-benzyl alcohol + 4-Methyl-5-(2-phosphoethyl)-thiazole  (cytosol)
   Genes: SGL_RS13810 and SGL_RS14260

52. Thiamine-phosphate diphosphorylase (TMPPP), EC 2.5.1.3
   H+ + 4-Methyl-5-(2-phosphoethyl)-thiazole + 2-Methyl-4-amino-5-hydroxymethylpyrimidine diphosphate => Diphosphate + Thiamin monophosphate  (cytosol)
   Genes: SGL_RS03970

53. Thiamine-phosphate kinase (TMPK), EC 2.7.4.16
   ATP C10H12N5O13P3 + Thiamin monophosphate <=> ADP C10H12N5O10P2 + Thiamine diphosphate  (cytosol)
   Genes: SGL_RS03020

54. 2-oxoglutarate decarboxylase (OXGDC2), EC 4.1.1.71
   H+ + 2-Oxoglutarate + Thiamine diphosphate => CO2 + Succinate semialdehyde-thiamin diphosphate anion  (cytosol)
   Genes: SGL_RS14335

55. 8-amino-7-oxononanoate synthase (AOXSr), EC 2.3.1.47
   H+ + L-Alanine + Pimeloyl-CoA <=> CO2 + CoA + 8-Amino-7-oxononanoate  (cytosol)
   Genes: SGL_RS14860

56. NAD kinase (NADK), EC 2.7.1.23
   ATP C10H12N5O13P3 + NAD+ => ADP C10H12N5O10P2 + H+ + NADP+  (cytosol)
   Genes: SGL_RS09345 or SGL_RS12025

57. 3-methyl-2-oxobutanoate hydroxymethyltransferase (MOHMT), EC 2.1.2.11
   H2O + 3-Methyl-2-oxobutanoate + 5,10-Methylenetetrahydrofolate => 5,6,7,8-Tetrahydrofolate + 2-Dehydropantoate  (cytosol)
   Genes: SGL_RS16615

58. 2-dehydropantoate 2-reductase (DPR), EC 1.1.1.169
   H+ + NADPH + 2-Dehydropantoate => NADP+ + (R)-Pantoate  (cytosol)
   Genes: SGL_RS17215

59. Octaprenyl-hydroxybenzoate decarboxylase (OPHBDC), EC 4.1.1.98
   H+ + 3-Octaprenyl-4-hydroxybenzoate => CO2 + 2-Octaprenylphenol  (cytosol)
   Genes: SGL_RS02795 or SGL_RS03420

60. L threonine kinase (LTHRK), EC 2.7.1.177
   ATP C10H12N5O13P3 + L-Threonine => ADP C10H12N5O10P2 + H+ + L-Threonine O-3-phosphate  (cytosol)
   Genes: SGL_RS16190

61. L threonine phosphate decarboxylase (THRPDC), EC 4.1.1.81
   H+ + L-Threonine O-3-phosphate => CO2 + D-1-Aminopropan-2-ol O-phosphate  (cytosol)
   Genes: SGL_RS06405

62. Pyridoxamine 5'-phosphate oxidase (PYAM5PO), EC 1.4.3.5
   H2O + O2 + Pyridoxamine 5'-phosphate => Ammonium + Hydrogen peroxide + Pyridoxal 5'-phosphate  (cytosol)
   Genes: SGL_RS10830

63. 4-amino-4-deoxychorismate synthase (ADCS), EC 2.6.1.85
   L-Glutamine + Chorismate => L-Glutamate + 4-amino-4-deoxychorismate  (cytosol)
   Genes: SGL_RS10370

64. 4-aminobenzoate synthase (ADCL), EC 4.1.3.38
   4-amino-4-deoxychorismate => H+ + Pyruvate + 4-Aminobenzoate  (cytosol)
   Genes: SGL_RS07250

65. Phosphopantothenoylcysteine decarboxylase (PPCDC), EC 4.1.1.36
   H+ + N-((R)-4-Phosphopantothenoyl)-L-cysteine => CO2 + Pantetheine 4'-phosphate  (cytosol)
   Genes: SGL_RS08945

66. Pantetheine-phosphate adenylyltransferase (PTPATi), EC 2.7.7.3
   ATP C10H12N5O13P3 + H+ + Pantetheine 4'-phosphate <=> Diphosphate + Dephospho-CoA  (cytosol)
   Genes: SGL_RS15225

67. Dephospho-CoA kinase (DPCOAK), EC 2.7.1.24
   ATP C10H12N5O13P3 + Dephospho-CoA => ADP C10H12N5O10P2 + H+ + CoA  (cytosol)
   Genes: SGL_RS16940

68. 5-amino-6-(5-phosphoribosylamino)uracil reductase (APRAUR), EC 1.1.1.193
   H+ + NADPH + 5-Amino-6-(5'-phosphoribosylamino)uracil => NADP+ + 5-Amino-6-(5'-phosphoribitylamino)uracil  (cytosol)
   Genes: SGL_RS13965

69. Pyrimidine phosphatase (PMDPHT), EC 3.1.3.-, 3.1.3.104
   H2O + 5-Amino-6-(5'-phosphoribitylamino)uracil => Phosphate + 4-(1-D-Ribitylamino)-5-aminouracil  (cytosol)
   Genes: SGL_RS13795

Genes: SGL_RS14280, SGL_RS02315, SGL_RS04385, SGL_RS14880, SGL_RS17230, SGL_RS13535, SGL_RS07055, SGL_RS15620, SGL_RS03345, SGL_RS13380, SGL_RS04515, SGL_RS07670, SGL_RS05470, SGL_RS14860, SGL_RS05605, SGL_RS14875, SGL_RS16030, SGL_RS16940, SGL_RS17215, SGL_RS10200, SGL_RS11230, SGL_RS15155, SGL_RS12490, SGL_RS07880, SGL_RS14665, SGL_RS02445, SGL_RS06800, SGL_RS14545, SGL_RS10240, SGL_RS13390, SGL_RS10195, SGL_RS07710, SGL_RS09915, SGL_RS14335, SGL_RS09345, SGL_RS12025, SGL_RS06450, SGL_RS11415, SGL_RS08710, SGL_RS10105, SGL_RS16615, SGL_RS11305, SGL_RS06810, SGL_RS02795, SGL_RS03420, SGL_RS13795, SGL_RS09870, SGL_RS03055, SGL_RS09640, SGL_RS10830, SGL_RS16360, SGL_RS16190, SGL_RS13720, SGL_RS03020, SGL_RS15225, SGL_RS17340, SGL_RS06985, SGL_RS12575, SGL_RS06405, SGL_RS14105, SGL_RS10370, SGL_RS07250, SGL_RS13810, SGL_RS14260, SGL_RS03970, SGL_RS14480, SGL_RS12770, SGL_RS16675, SGL_RS09590, SGL_RS08945, SGL_RS13965